# De Novo Triacylglycerol Biosynthesis TG(18:3(6Z,9Z,12Z)/20:0/18:3(6Z,9Z,12Z)) (SMP0024468, PW025343)

Organism: Homo sapiens
Category: Metabolic

## Description
A triglyceride (TG, triacylglycerol, TAG, or triacylglyceride) is an ester derived from glycerol and three fatty acids. Triglycerides are the main constituents of body fat in humans and other animals, as well as vegetable fat. They are also present in the blood to enable the bidirectional transference of adipose fat and blood glucose from the liver, and are a major component of human skin oils. (Wikipedia) De novo biosynthesis of triglycerides is also known as the phosphatidic acid pathway, and it is mainly associated with the liver and adipose tissue. All membrane-localized enzymes are coloured dark green in the image. First, dihydroxyacetone phosphate (or glycerone phosphate) from glycolysis is used by the cytosolic enzyme glycerol-3-phosphate dehydrogenase [NAD(+)] to synthesize sn-glycerol 3-phosphate. Second, the mitochondrial outer membrane enzyme glycerol-3-phosphate acyltransferase esterifies an acyl-group to the sn-1 position of sn-glycerol 3-phosphate to form 1-acyl-sn-glycerol 3-phosphate (lysophosphatidic acid or LPA). The next three steps are localized to the endoplasmic reticulum membrane. The enzyme 1-acyl-sn-glycerol-3-phosphate acyltransferase converts LPA into phosphatidic acid (1,2-diacyl-sn-glycerol 3-phosphate) by esterifying an acyl-group to the sn-2 position of the glycerol backbone. Next, magnesium-dependent phosphatidate phosphatase catalyzes the conversion of phosphatidic acid into diacylglycerol. Last, the enzyme diacylglycerol O-acyltransferase synthesizes triacylglycerol from diacylglycerol and a fatty acyl-CoA.

## Steps
1. NADH + Dihydroxyacetone phosphate + Hydrogen Ion => NAD + Glycerol 3-phosphate; enzyme: Glycerol-3-phosphate dehydrogenase [NAD(+)], cytoplasmic (GPD1)
2. gamma-Linolenoyl-CoA + Glycerol 3-phosphate => Coenzyme A + LPA(18:3(6Z,9Z,12Z)/0:0); enzyme: Glycerol-3-phosphate acyltransferase 1, mitochondrial (GPAM)
3. Eicosanoyl-CoA + LPA(18:3(6Z,9Z,12Z)/0:0) => Coenzyme A + PA(18:3(6Z,9Z,12Z)/20:0); enzyme: 1-acyl-sn-glycerol-3-phosphate acyltransferase alpha (AGPAT1)
4. Water + PA(18:3(6Z,9Z,12Z)/20:0) => DG(18:3(6Z,9Z,12Z)/20:0/0:0) + Phosphate; enzyme: Phosphatidate phosphatase LPIN1 (LPIN1)
5. DG(18:3(6Z,9Z,12Z)/20:0/0:0) + gamma-Linolenoyl-CoA => Coenzyme A + TG(18:3(6Z,9Z,12Z)/20:0/18:3(6Z,9Z,12Z)); enzyme: Diacylglycerol O-acyltransferase 1 (DGAT1)

## Linked pathways
Glycolysis via Dihydroxyacetone phosphate

## Proteins
Glycerol-3-phosphate acyltransferase 1, mitochondrial (GPAM, Q9HCL2); Glycerol-3-phosphate dehydrogenase [NAD(+)], cytoplasmic (GPD1, P21695); 1-acyl-sn-glycerol-3-phosphate acyltransferase alpha (AGPAT1, Q99943); Diacylglycerol O-acyltransferase 1 (DGAT1, O75907); Phosphatidate phosphatase LPIN1 (LPIN1, Q14693)

## Metabolites
Coenzyme A; DG(18:3(6Z,9Z,12Z)/20:0/0:0); Dihydroxyacetone phosphate; Eicosanoyl-CoA; Glycerol 3-phosphate; Hydrogen Ion; LPA(18:3(6Z,9Z,12Z)/0:0); NAD; NADH; PA(18:3(6Z,9Z,12Z)/20:0); Phosphate; TG(18:3(6Z,9Z,12Z)/20:0/18:3(6Z,9Z,12Z)); Water; gamma-Linolenoyl-CoA

## References
PMID 18238778, PMID 21873652, PMID 16214399, PMID 8944226, PMID 24549054, PMID 7772607, PMID 14702039, PMID 17974005